One subsystem of 374_genome (pavan-kumar-s/community_modelling), a genome-scale metabolic model of an organism or community that the file does not name: 28 reactions and 4 genes.

1. Butyryl-[acyl-carrier protein]:malonyl-CoA C-acyltransferase(decarboxylating, oxoacyl- and enoyl-reducing), EC 1.3.1.9
   H+ + NADH + But-2-enoyl-[acyl-carrier protein] -> NAD + Butyryl-ACP  (cytosol)
   Genes: NODE_2_443594_442839 or NODE_1_347557_348477

2. butyryl-[acyl-carrier protein]:malonyl-[acyl-carrier-protein] C-acyltransferase (decarboxylating), EC 2.3.1.179, 2.3.1.41
   H+ + Butyryl-ACP + Malonyl-acyl-carrierprotein- -> CO2 + 3-Oxohexanoyl-[acp] + ACP  (cytosol)
   Genes: NODE_2_443594_442839 or NODE_1_346303_347259

3. (3R)-3-Hydroxyhexanoyl-[acyl-carrier-protein]:NADP+ oxidoreductase, EC 2.3.1.85, 2.3.1.86
   NADP + D-3-Hydroxyhexanoyl-[acp] <-> H+ + NADPH + 3-Oxohexanoyl-[acp]  (cytosol)
   Genes: NODE_2_443594_442839 or NODE_1_349491_350231

4. acetyl-CoA:[acyl-carrier-protein] S-acetyltransferase, EC 2.3.1.180
   Acetyl-CoA + ACP <-> CoA + Acetyl-ACP  (cytosol)
   Genes: NODE_1_346303_347259 or NODE_2_443594_442839

5. Acyl-[acyl-carrier-protein]:malonyl-[acyl-carrier-protein] C-acyltransferase (decarboxylating), EC 2.3.1.179, 2.3.1.41
   H+ + Malonyl-acyl-carrierprotein- + Acetyl-ACP -> CO2 + Acetoacetyl-ACP + ACP  (cytosol)
   Genes: NODE_2_443594_442839 or NODE_1_346303_347259

6. (3R)-3-Hydroxybutanoyl-[acyl-carrier protein]:NADP+ oxidoreductase, EC 2.3.1.85, 2.3.1.86
   NADP + (R)-3-Hydroxybutanoyl-[acyl-carrier protein] <-> H+ + NADPH + Acetoacetyl-ACP  (cytosol)
   Genes: NODE_2_443594_442839 or NODE_1_349491_350231

7. Malonyl-CoA:[acyl-carrier-protein] S-malonyltransferase, EC 2.3.1.85, 2.3.1.86
   Malonyl-CoA + ACP -> CoA + Malonyl-acyl-carrierprotein-  (cytosol)
   Genes: NODE_2_443594_442839

8. Octanoyl-[acyl-carrier protein]:malonyl-[acyl-carrier-protein] C-acyltransferase (decarboxylating), EC 2.3.1.179, 2.3.1.41
   H+ + Octanoyl-ACP + Malonyl-acyl-carrierprotein- -> CO2 + 3-oxodecanoyl-acp + ACP  (cytosol)
   Genes: NODE_2_443594_442839 or NODE_1_346303_347259

9. (3R)-3-Hydroxydecanoyl-[acyl-carrier-protein]:NADP+ oxidoreductase, EC 2.3.1.85, 2.3.1.86
   H+ + NADPH + 3-oxodecanoyl-acp -> NADP + (R)-3-Hydroxydecanoyl-[acyl-carrier protein]  (cytosol)
   Genes: NODE_2_443594_442839 or NODE_1_349491_350231

10. (3R)-3-Hydroxybutanoyl-[acyl-carrier-protein] hydro-lyase, EC 2.3.1.85, 2.3.1.86
   (R)-3-Hydroxydecanoyl-[acyl-carrier protein] <-> H2O + (2E)-Decenoyl-[acp]  (cytosol)
   Genes: NODE_2_443594_442839

11. Decanoyl-[acyl-carrier protein]:malonyl-CoA C-acyltransferase(decarboxylating, oxoacyl- and enoyl-reducing), EC 1.3.1.9
   H+ + NADH + (2E)-Decenoyl-[acp] -> NAD + Decanoyl-ACP  (cytosol)
   Genes: NODE_2_443594_442839 or NODE_1_347557_348477

12. Decanoyl-[acyl-carrier protein]:malonyl-[acyl-carrier-protein] C-acyltransferase (decarboxylating), EC 2.3.1.179, 2.3.1.41
   H+ + Decanoyl-ACP + Malonyl-acyl-carrierprotein- -> CO2 + 3-oxododecanoyl-acp + ACP  (cytosol)
   Genes: NODE_2_443594_442839 or NODE_1_346303_347259

13. (3R)-3-Hydroxydodecanoyl-[acyl-carrier-protein]:NADP+ oxidoreductase, EC 2.3.1.85, 2.3.1.86
   NADP + D-3-Hydroxydodecanoyl-[acp] <-> H+ + NADPH + 3-oxododecanoyl-acp  (cytosol)
   Genes: NODE_2_443594_442839 or NODE_1_349491_350231

14. Tetradecanoyl-[acyl-carrier protein]:malonyl-[acyl-carrier-protein] C-acyltransferase (decarboxylating), EC 2.3.1.179, 2.3.1.41
   H+ + Myristoyl-ACP + Malonyl-acyl-carrierprotein- -> CO2 + 3-oxohexadecanoyl-acp + ACP  (cytosol)
   Genes: NODE_2_443594_442839 or NODE_1_346303_347259

15. (3R)-3-Hydroxypalmitoyl-[acyl-carrier-protein]:NADP+ oxidoreductase, EC 2.3.1.85, 2.3.1.86
   NADP + R-3-hydroxypalmitoyl-acyl-carrierprotein- <-> H+ + NADPH + 3-oxohexadecanoyl-acp  (cytosol)
   Genes: NODE_2_443594_442839 or NODE_1_349491_350231

16. dodecanoyl-[acyl-carrier-protein]:malonyl-[acyl-carrier-protein] C-acyltransferase (decarboxylating), EC 2.3.1.179, 2.3.1.41
   H+ + Dodecanoyl-ACP + Malonyl-acyl-carrierprotein- -> CO2 + 3-oxotetradecanoyl-acp + ACP  (cytosol)
   Genes: NODE_2_443594_442839 or NODE_1_346303_347259

17. (3R)-3-Hydroxytetradecanoyl-[acyl-carrier-protein]:NADP+ oxidoreductase, EC 2.3.1.85, 2.3.1.86
   NADP + HMA <-> H+ + NADPH + 3-oxotetradecanoyl-acp  (cytosol)
   Genes: NODE_2_443594_442839 or NODE_1_349491_350231

18. hexanoyl-[acyl-carrier protein]:malonyl-[acyl-carrier-protein] C-acyltransferase (decarboxylating), EC 2.3.1.179, 2.3.1.41
   H+ + Hexanoyl-ACP + Malonyl-acyl-carrierprotein- -> CO2 + 3-oxooctanoyl-acp + ACP  (cytosol)
   Genes: NODE_2_443594_442839 or NODE_1_346303_347259

19. (3R)-3-Hydroxyoctanoyl-[acyl-carrier-protein]:NADP+ oxidoreductase, EC 2.3.1.85, 2.3.1.86
   NADP + (R)-3-Hydroxyoctanoyl-[acyl-carrier protein] <-> H+ + NADPH + 3-oxooctanoyl-acp  (cytosol)
   Genes: NODE_2_443594_442839 or NODE_1_349491_350231

20. Dodecanoyl-[acyl-carrier protein]:malonyl-CoA C-acyltransferase(decarboxylating, oxoacyl- and enoyl-reducing), EC 1.3.1.9
   H+ + NADH + (2E)-Dodecenoyl-[acp] -> NAD + Dodecanoyl-ACP  (cytosol)
   Genes: NODE_2_443594_442839 or NODE_1_347557_348477

21. (3R)-3-Hydroxybutanoyl-[acyl-carrier-protein] hydro-lyase, EC 2.3.1.85, 2.3.1.86
   D-3-Hydroxyhexanoyl-[acp] <-> H2O + (2E)-Hexenoyl-[acp]  (cytosol)
   Genes: NODE_2_443594_442839

22. Hexanoyl-[acyl-carrier protein]:malonyl-CoA C-acyltransferase(decarboxylating, oxoacyl- and enoyl-reducing), EC 1.3.1.9
   H+ + NADH + (2E)-Hexenoyl-[acp] -> NAD + Hexanoyl-ACP  (cytosol)
   Genes: NODE_2_443594_442839 or NODE_1_347557_348477

23. (3R)-3-Hydroxypalmitoyl-[acyl-carrier-protein] hydro-lyase, EC 2.3.1.85, 2.3.1.86
   R-3-hydroxypalmitoyl-acyl-carrierprotein- <-> H2O + (2E)-Hexadecenoyl-[acp]  (cytosol)
   Genes: NODE_2_443594_442839

24. Hexadecanoyl-[acyl-carrier protein]:malonyl-CoA C-acyltransferase(decarboxylating, oxoacyl- and enoyl-reducing), EC 1.3.1.9
   H+ + NADH + (2E)-Hexadecenoyl-[acp] -> NAD + hexadecanoyl-acp  (cytosol)
   Genes: NODE_2_443594_442839 or NODE_1_347557_348477

25. (3R)-3-Hydroxybutanoyl-[acyl-carrier-protein] hydro-lyase, EC 2.3.1.85, 2.3.1.86
   (R)-3-Hydroxyoctanoyl-[acyl-carrier protein] -> H2O + (2E)-Octenoyl-[acp]  (cytosol)
   Genes: NODE_2_443594_442839

26. Octanoyl-[acyl-carrier protein]:malonyl-CoA C-acyltransferase(decarboxylating, oxoacyl- and enoyl-reducing), EC 1.3.1.9
   H+ + NADH + (2E)-Octenoyl-[acp] -> NAD + Octanoyl-ACP  (cytosol)
   Genes: NODE_2_443594_442839 or NODE_1_347557_348477

27. (3R)-3-Hydroxypalmitoyl-[acyl-carrier-protein] hydro-lyase, EC 2.3.1.85, 2.3.1.86
   HMA <-> H2O + (2E)-Tetradecenoyl-[acp]  (cytosol)
   Genes: NODE_2_443594_442839

28. Tetradecanoyl-[acyl-carrier protein]:malonyl-CoA C-acyltransferase(decarboxylating, oxoacyl- and enoyl-reducing), EC 1.3.1.9
   H+ + NADH + (2E)-Tetradecenoyl-[acp] -> NAD + Myristoyl-ACP  (cytosol)
   Genes: NODE_2_443594_442839 or NODE_1_347557_348477

Genes: NODE_2_443594_442839, NODE_1_347557_348477, NODE_1_349491_350231, NODE_1_346303_347259

Subsystem: stearate biosynthesis III (fungi)